# De Novo Triacylglycerol Biosynthesis TG(i-20:0/i-18:0/14:0) (SMP0040536, PW041440)

Organism: Homo sapiens
Category: Metabolic

## Description
A triglyceride (TG, triacylglycerol, TAG, or triacylglyceride) is an ester derived from glycerol and three fatty acids. Triglycerides are the main constituents of body fat in humans and other animals, as well as vegetable fat. They are also present in the blood to enable the bidirectional transference of adipose fat and blood glucose from the liver, and are a major component of human skin oils. (Wikipedia) De novo biosynthesis of triglycerides is also known as the phosphatidic acid pathway, and it is mainly associated with the liver and adipose tissue. All membrane-localized enzymes are coloured dark green in the image. First, dihydroxyacetone phosphate (or glycerone phosphate) from glycolysis is used by the cytosolic enzyme glycerol-3-phosphate dehydrogenase [NAD(+)] to synthesize sn-glycerol 3-phosphate. Second, the mitochondrial outer membrane enzyme glycerol-3-phosphate acyltransferase esterifies an acyl-group to the sn-1 position of sn-glycerol 3-phosphate to form 1-acyl-sn-glycerol 3-phosphate (lysophosphatidic acid or LPA). The next three steps are localized to the endoplasmic reticulum membrane. The enzyme 1-acyl-sn-glycerol-3-phosphate acyltransferase converts LPA into phosphatidic acid (1,2-diacyl-sn-glycerol 3-phosphate) by esterifying an acyl-group to the sn-2 position of the glycerol backbone. Next, magnesium-dependent phosphatidate phosphatase catalyzes the conversion of phosphatidic acid into diacylglycerol. Last, the enzyme diacylglycerol O-acyltransferase synthesizes triacylglycerol from diacylglycerol and a fatty acyl-CoA.

## Steps
1. NADH + Dihydroxyacetone phosphate + Hydrogen Ion => NAD + Glycerol 3-phosphate; catalysed by Glycerol-3-phosphate dehydrogenase [NAD(+)], cytoplasmic (GPD1)
2. Isoeicosanoyl-CoA + Glycerol 3-phosphate => Coenzyme A + LPA(i-20:0/0:0); catalysed by Glycerol-3-phosphate acyltransferase 1, mitochondrial (GPAM)
3. LPA(i-20:0/0:0) + Isooctadecanoyl-CoA => Coenzyme A + PA(i-20:0/i-18:0); catalysed by 1-acyl-sn-glycerol-3-phosphate acyltransferase alpha (AGPAT1)
4. Water + PA(i-20:0/i-18:0) => DG(i-20:0/i-18:0/0:0) + Phosphate; catalysed by Phosphatidate phosphatase LPIN1 (LPIN1)
5. DG(i-20:0/i-18:0/0:0) + Tetradecanoyl-CoA => Coenzyme A + TG(i-20:0/i-18:0/14:0); catalysed by Diacylglycerol O-acyltransferase 1 (DGAT1)

## Linked pathways
Glycolysis via Dihydroxyacetone phosphate

## Proteins
Glycerol-3-phosphate acyltransferase 1, mitochondrial (GPAM, Q9HCL2); Glycerol-3-phosphate dehydrogenase [NAD(+)], cytoplasmic (GPD1, P21695); 1-acyl-sn-glycerol-3-phosphate acyltransferase alpha (AGPAT1, Q99943); Diacylglycerol O-acyltransferase 1 (DGAT1, O75907); Phosphatidate phosphatase LPIN1 (LPIN1, Q14693)

## Metabolites
Coenzyme A; DG(i-20:0/i-18:0/0:0); Dihydroxyacetone phosphate; Glycerol 3-phosphate; Hydrogen Ion; Isoeicosanoyl-CoA; Isooctadecanoyl-CoA; LPA(i-20:0/0:0); NAD; NADH; PA(i-20:0/i-18:0); Phosphate; TG(i-20:0/i-18:0/14:0); Tetradecanoyl-CoA; Water

## References
PMID 18238778, PMID 21873652, PMID 16214399, PMID 8944226, PMID 24549054, PMID 7772607, PMID 14702039, PMID 17974005